Pathway: Pentose phosphate pathway - Chlamydia trachomatis E/SotonE8
KEGG pathway ctrs00030
Organism: Chlamydia trachomatis E/SotonE8 (Prokaryotes > Bacteria > Chlamydiota > Chlamydia)
The steps and any description are KEGG's general ones. This genome's genes are matched to them by orthology.
Class: Metabolism > Carbohydrate metabolism

The pentose phosphate pathway is a process of glucose turnover that produces NADPH as reducing equivalents and pentoses as essential parts of nucleotides. There are two different phases in the pathway. One is irreversible oxidative phase in which glucose-6P is converted to ribulose-5P by oxidative decarboxylation, and NADPH is generated. The other is reversible non-oxidative phase in which phosphorylated sugars are interconverted to generate xylulose-5P, ribulose-5P, and ribose-5P. Phosphoribosyl pyrophosphate (PRPP) formed from ribose-5P is an activated compound used in the biosynthesis of histidine and purine/pyrimidine nucleotides. This pathway map also shows the Entner-Doudoroff pathway where 6-P-gluconate is dehydrated and then cleaved into pyruvate and glyceraldehyde-3P.

## Pentose phosphate pathway (Pentose phosphate cycle) (module M00004, complete in this genome)
1. beta-D-Glucose 6-phosphate => D-Glucono-1,5-lactone 6-phosphate. beta-D-Glucose 6-phosphate + NADP+ <=> D-Glucono-1,5-lactone 6-phosphate + NADPH + H+ (R02736, EC 1.1.1.363, 1.1.1.49). Catalysed by glucose-6-phosphate 1-dehydrogenase: SOTONE8_00195. Alternatively: beta-D-Glucose 6-phosphate + NAD+ <=> D-Glucono-1,5-lactone 6-phosphate + NADH + H+ (R10907, EC 1.1.1.363). Catalysed by glucose-6-phosphate 1-dehydrogenase: SOTONE8_00195.
2. D-Glucono-1,5-lactone 6-phosphate => 6-Phospho-D-gluconate. D-Glucono-1,5-lactone 6-phosphate + H2O <=> 6-Phospho-D-gluconate (R02035, EC 3.1.1.31). Catalysed by 6-phosphogluconolactonase: SOTONE8_00196.
3. 6-Phospho-D-gluconate => D-Ribulose 5-phosphate. 6-Phospho-D-gluconate + NADP+ <=> D-Ribulose 5-phosphate + CO2 + NADPH + H+ (R01528, EC 1.1.1.44). Catalysed by 6-phosphogluconate dehydrogenase: SOTONE8_00067. Alternatively: 6-Phospho-D-gluconate + NAD+ <=> D-Ribulose 5-phosphate + CO2 + NADH + H+ (R10221, EC 1.1.1.343). Catalysed by 6-phosphogluconate dehydrogenase: SOTONE8_00067.
4. D-Ribulose 5-phosphate <=> D-Xylulose 5-phosphate (R01529, EC 5.1.3.1). Catalysed by ribulose-phosphate 3-epimerase: SOTONE8_00123.
5. From the product of step 3: D-Ribulose 5-phosphate <=> D-Ribose 5-phosphate. D-Ribose 5-phosphate <=> D-Ribulose 5-phosphate (R01056, EC 5.3.1.6). Catalysed by ribose 5-phosphate isomerase A: SOTONE8_00225.
6. D-Ribose 5-phosphate + D-Xylulose 5-phosphate <=> Sedoheptulose 7-phosphate + D-Glyceraldehyde 3-phosphate. Sedoheptulose 7-phosphate + D-Glyceraldehyde 3-phosphate <=> D-Ribose 5-phosphate + D-Xylulose 5-phosphate (R01641, EC 2.2.1.1). Catalysed by transketolase: SOTONE8_00808.
7. Sedoheptulose 7-phosphate + D-Glyceraldehyde 3-phosphate <=> D-Erythrose 4-phosphate + D-Fructose 6-phosphate (R08575, EC 2.2.1.2). Catalysed by transaldolase: SOTONE8_00327.
8. D-Erythrose 4-phosphate + D-Xylulose 5-phosphate <=> D-Fructose 6-phosphate + D-Glyceraldehyde 3-phosphate. D-Fructose 6-phosphate + D-Glyceraldehyde 3-phosphate <=> D-Erythrose 4-phosphate + D-Xylulose 5-phosphate (R01067, EC 2.2.1.1). Catalysed by transketolase: SOTONE8_00808.
9. D-Fructose 6-phosphate <=> alpha-D-Glucose 6-phosphate. alpha-D-Glucose 6-phosphate <=> D-Fructose 6-phosphate (R13199, EC 5.3.1.9). Catalysed by glucose-6-phosphate isomerase: SOTONE8_00403.
10. alpha-D-Glucose 6-phosphate <=> beta-D-Glucose 6-phosphate (R02739, EC 5.3.1.9). Catalysed by glucose-6-phosphate isomerase: SOTONE8_00403.

## Further reactions
- D-Fructose 6-phosphate => D-Fructose 1,6-bisphosphate. ATP + D-Fructose 6-phosphate <=> ADP + D-Fructose 1,6-bisphosphate (R00756, EC 2.7.1.11). Catalysed by 6-phosphofructokinase 1: SOTONE8_00215.
- D-Fructose 1,6-bisphosphate <=> D-Glyceraldehyde 3-phosphate. D-Fructose 1,6-bisphosphate <=> Glycerone phosphate + D-Glyceraldehyde 3-phosphate (R01068, EC 4.1.2.13). Catalysed by fructose-bisphosphate aldolase, class I: SOTONE8_00227.
- D-Fructose 6-phosphate <=> D-Fructose 1,6-bisphosphate. Diphosphate + D-Fructose 6-phosphate <=> Orthophosphate + D-Fructose 1,6-bisphosphate (R00764, EC 2.7.1.90). Catalysed by diphosphate-dependent phosphofructokinase: SOTONE8_00217.
- alpha-D-Glucose 6-phosphate <=> beta-D-Fructose 6-phosphate (R02740, EC 5.3.1.9). Catalysed by glucose-6-phosphate isomerase: SOTONE8_00403.

## Modules complete in this genome
- Pentose phosphate pathway (Pentose phosphate cycle) (M00004)
- Pentose phosphate pathway, oxidative phase, glucose-6P => ribulose-5P (M00006)
- Pentose phosphate pathway, non-oxidative phase, fructose-6P => ribose-5P (M00007)
